# Porphyrin metabolism - Brucella suis bv. 2 Bs364CITA
KEGG pathway bsuc00860
Organism: Brucella suis bv. 2 Bs364CITA (Prokaryotes > Bacteria > Alphaproteobacteria > Brucella)
Genes are placed on KEGG's reference pathway by orthology. The organism may not use every step.
Class: Metabolism > Metabolism of cofactors and vitamins

Cobalamin biosynthesis, anaerobic, uroporphyrinogen III => sirohydrochlorin => cobyrinate a,c-diamide (module M00924, partly present)
Step 1: Uroporphyrinogen III => Precorrin 2. 2 S-Adenosyl-L-methionine + Uroporphyrinogen III <=> 2 S-Adenosyl-L-homocysteine + Precorrin 2 (R03194, EC 2.1.1.107). Catalysed by uroporphyrin-III C-methyltransferase / precorrin-2 dehydrogenase / sirohydrochlorin ferrochelatase: cysG (BSSP2_I0178); uroporphyrin-III C-methyltransferase: BSSP2_I1323.
Step 2: Precorrin 2 => Sirohydrochlorin. Precorrin 2 + NAD+ <=> Sirohydrochlorin + NADH + H+ (R03947, EC 1.3.1.76). Catalysed by uroporphyrin-III C-methyltransferase / precorrin-2 dehydrogenase / sirohydrochlorin ferrochelatase: cysG.
Step 3: Sirohydrochlorin => Cobalt-sirohydrochlorin. Reaction R05807. No gene is listed for this step.
Step 4: Cobalt-sirohydrochlorin => Cobalt-factor III. Cobalt-sirohydrochlorin + S-Adenosyl-L-methionine <=> Cobalt-factor III + S-Adenosyl-L-homocysteine (R05808, EC 2.1.1.151). Catalysed by precorrin-2/cobalt-factor-2 C20-methyltransferase: BSSP2_I1314.
Step 5: Cobalt-factor III => Cobalt-precorrin 4. S-Adenosyl-L-methionine + Cobalt-factor III + Reduced acceptor <=> S-Adenosyl-L-homocysteine + Cobalt-precorrin 4 + Acceptor (R11580, EC 2.1.1.272). Catalysed by precorrin-3B C17-methyltransferase / cobalt-factor III methyltransferase: cobE (BSSP2_I1327); cobalt-precorrin 5A hydrolase / cobalt-factor III methyltransferase / precorrin-3B C17-methyltransferase: cobJ (BSSP2_I1315).
Step 6: Cobalt-precorrin 4 => Cobalt-precorrin 5A. Cobalt-precorrin 4 + S-Adenosyl-L-methionine <=> Cobalt-precorrin 5A + S-Adenosyl-L-homocysteine (R05810, EC 2.1.1.271). Catalysed by precorrin-4/cobalt-precorrin-4 C11-methyltransferase: cobM (BSSP2_I1326).
Step 7: Cobalt-precorrin 5A => Cobalt-precorrin 5B. Cobalt-precorrin 5A + H2O <=> Cobalt-precorrin 5B + Acetaldehyde (R07772, EC 3.7.1.12). Catalysed by cobalt-precorrin 5A hydrolase / cobalt-factor III methyltransferase / precorrin-3B C17-methyltransferase: cobJ.
Step 8: Cobalt-precorrin 5B => Cobalt-precorrin 6. Cobalt-precorrin 5B + S-Adenosyl-L-methionine <=> Cobalt-precorrin 6 + S-Adenosyl-L-homocysteine (R07773, EC 2.1.1.195). Catalysed by cobalt-precorrin-5B (C1)-methyltransferase: BSSP2_I1324.
Step 9: Cobalt-precorrin 6 => Cobalt-dihydro-precorrin 6. Cobalt-precorrin 6 + NADH + H+ <=> Cobalt-dihydro-precorrin 6 + NAD+ (R05812, EC 1.3.1.106). Catalysed by precorrin-6A/cobalt-precorrin-6A reductase: BSSP2_I1325.
Step 10: Cobalt-dihydro-precorrin 6 => Cobalt-precorrin 7. Cobalt-dihydro-precorrin 6 + S-Adenosyl-L-methionine <=> Cobalt-precorrin 7 + S-Adenosyl-L-homocysteine + CO2 (R07774, EC 2.1.1.196). Catalysed by precorrin-6B C5,15-methyltransferase / cobalt-precorrin-6B C5,C15-methyltransferase: cbiE (BSSP2_I1311).
Step 11: Cobalt-precorrin 7 => Cobalt-precorrin 8. Cobalt-precorrin 7 + S-Adenosyl-L-methionine <=> Cobalt-precorrin 8 + S-Adenosyl-L-homocysteine (R07775, EC 2.1.1.289). Catalysed by precorrin-6B C5,15-methyltransferase / cobalt-precorrin-6B C5,C15-methyltransferase: cbiE.
Step 12: Cobalt-precorrin 8 <=> Cobyrinate (R05814, EC 5.4.99.60). Catalysed by precorrin-8X/cobalt-precorrin-8 methylmutase: cobH (BSSP2_I1313).
Step 13: Cobyrinate => Cob(II)yrinate a,c diamide. Cobyrinate + 2 L-Glutamine + 2 ATP + 2 H2O <=> Cob(II)yrinate a,c diamide + 2 L-Glutamate + 2 ADP + 2 Orthophosphate (R05815, EC 6.3.5.11). Catalysed by cobyrinic acid a,c-diamide synthase: cobB (BSSP2_I1322).

Heme biosynthesis, plants and bacteria, glutamate => heme (module M00121, partly present)
Step 1: L-Glutamate => L-Glutamyl-tRNA(Glu). tRNA(Glu) + L-Glutamate + ATP <=> L-Glutamyl-tRNA(Glu) + Diphosphate + AMP (R05578, EC 6.1.1.17). Catalysed by glutamyl-tRNA synthetase: gltX (BSSP2_I1030), gltX-2 (BSSP2_I1166).
Step 2: L-Glutamyl-tRNA(Glu) => (S)-4-Amino-5-oxopentanoate. Reaction R04109. No gene is listed for this step.
Step 3: (S)-4-Amino-5-oxopentanoate => 5-Aminolevulinate. 5-Aminolevulinate <=> (S)-4-Amino-5-oxopentanoate (R02272, EC 5.4.3.8). Catalysed by glutamate-1-semialdehyde 2,1-aminomutase: BSSP2_II1075, hemL (BSSP2_II0395).
Step 4: 5-Aminolevulinate => Porphobilinogen. 2 5-Aminolevulinate <=> Porphobilinogen + 2 H2O (R00036, EC 4.2.1.24). Catalysed by porphobilinogen synthase: BSSP2_I0766.
Step 5: Porphobilinogen => Hydroxymethylbilane. 4 Porphobilinogen + H2O <=> Hydroxymethylbilane + 4 Ammonia (R00084, EC 2.5.1.61). Catalysed by hydroxymethylbilane synthase: hemC (BSSP2_I1692).
Step 6: Hydroxymethylbilane => Uroporphyrinogen III. Hydroxymethylbilane <=> Uroporphyrinogen III + H2O (R03165, EC 4.2.1.75). Catalysed by uroporphyrinogen-III synthase: BSSP2_I1691.
Step 7: Uroporphyrinogen III => Coproporphyrinogen III. Uroporphyrinogen III <=> Coproporphyrinogen III + 4 CO2 (R03197, EC 4.1.1.37). Catalysed by uroporphyrinogen decarboxylase: BSSP2_I1869.
Step 8: Coproporphyrinogen III => Protoporphyrinogen IX. Coproporphyrinogen III + Oxygen <=> Protoporphyrinogen IX + 2 CO2 + 2 H2O (R03220, EC 1.3.3.3). Catalysed by coproporphyrinogen III oxidase: BSSP2_I1573. Alternatively: Coproporphyrinogen III + 2 S-Adenosyl-L-methionine <=> Protoporphyrinogen IX + 2 CO2 + 2 L-Methionine + 2 5'-Deoxyadenosine (R06895, EC 1.3.98.3). Catalysed by oxygen-independent coproporphyrinogen III oxidase: hemN (BSSP2_II1400), hemN-1 (BSSP2_I0665).
Step 9: Protoporphyrinogen IX => Protoporphyrin. Protoporphyrinogen IX + 3 Acceptor <=> Protoporphyrin + 3 Reduced acceptor (R12605, EC 1.3.99.-). Catalysed by protoporphyrinogen IX oxidase: BSSP2_I1868.
Step 10: Protoporphyrin => Heme. Protoporphyrin + Fe2+ <=> Heme + 2 H+ (R00310, EC 4.98.1.1). Catalysed by protoporphyrin/coproporphyrin ferrochelatase: BSSP2_II0044.

Cobalamin biosynthesis, aerobic, uroporphyrinogen III => precorrin 2 => cobyrinate a,c-diamide (module M00925, partly present)
Step 1: Uroporphyrinogen III => Precorrin 2. Reaction R03194 (cysG, BSSP2_I1323), as in step 1 of module M00924.
Step 2: Precorrin 2 => Precorrin 3A. S-Adenosyl-L-methionine + Precorrin 2 <=> S-Adenosyl-L-homocysteine + Precorrin 3A + H+ (R03948, EC 2.1.1.130). Catalysed by precorrin-2/cobalt-factor-2 C20-methyltransferase: BSSP2_I1314.
Step 3: Precorrin 3A => Precorrin 3B. Precorrin 3A + Oxygen + NADH + H+ <=> Precorrin 3B + NAD+ + H2O (R05217, EC 1.14.13.83). Catalysed by precorrin-3B synthase: cobG (BSSP2_I1312).
Step 4: Precorrin 3B => Precorrin 4. S-Adenosyl-L-methionine + Precorrin 3B <=> S-Adenosyl-L-homocysteine + Precorrin 4 (R05180, EC 2.1.1.131). Catalysed by precorrin-3B C17-methyltransferase / cobalt-factor III methyltransferase: cobE; cobalt-precorrin 5A hydrolase / cobalt-factor III methyltransferase / precorrin-3B C17-methyltransferase: cobJ.
Step 5: Precorrin 4 => Precorrin 5. S-Adenosyl-L-methionine + Precorrin 4 <=> S-Adenosyl-L-homocysteine + Precorrin 5 (R05181, EC 2.1.1.133). Catalysed by precorrin-4/cobalt-precorrin-4 C11-methyltransferase: cobM.
Step 6: Precorrin 5 => Precorrin 6X. Reaction R05219. No gene is listed for this step.
Step 7: Precorrin 6X => Precorrin 6Y. Precorrin 6Y + NADP+ <=> Precorrin 6X + NADPH + H+ (R05150, EC 1.3.1.54). Catalysed by precorrin-6A/cobalt-precorrin-6A reductase: BSSP2_I1325.
Step 8: Precorrin 6Y => Precorrin 8X. 2 S-Adenosyl-L-methionine + Precorrin 6Y <=> 2 S-Adenosyl-L-homocysteine + Precorrin 8X + CO2 (R05149, EC 2.1.1.132). Catalysed by precorrin-6B C5,15-methyltransferase / cobalt-precorrin-6B C5,C15-methyltransferase: cbiE.
Step 9: Precorrin 8X <=> Hydrogenobyrinate (R05177, EC 5.4.99.61). Catalysed by precorrin-8X/cobalt-precorrin-8 methylmutase: cobH.
Step 10: Hydrogenobyrinate => Hydrogenobyrinate a,c diamide. Hydrogenobyrinate + 2 L-Glutamine + 2 ATP + 2 H2O <=> Hydrogenobyrinate a,c diamide + 2 Orthophosphate + 2 L-Glutamate + 2 ADP (R05224, EC 6.3.5.9). Catalysed by cobyrinic acid a,c-diamide synthase: cobB.
Step 11: Hydrogenobyrinate a,c diamide => Cob(II)yrinate a,c diamide. Hydrogenobyrinate a,c diamide + Cobalt ion + ATP + H2O <=> Cob(II)yrinate a,c diamide + Orthophosphate + ADP + H+ (R05227, EC 6.6.1.2). Catalysed by cobaltochelatase CobN: BSSP2_I1332; cobaltochelatase CobS: cobS (BSSP2_I1827); cobaltochelatase CobT: cobT (BSSP2_I1826).

Cobalamin biosynthesis, cobyrinate a,c-diamide => cobalamin (module M00122, partly present)
Step 1: Cob(II)yrinate a,c diamide => Adenosyl cobyrinate a,c diamide. 2 ATP + 2 Cob(II)yrinate a,c diamide + [Reduced NADPH---hemoprotein reductase] <=> 2 Triphosphate + 2 Adenosyl cobyrinate a,c diamide + [Oxidized NADPH---hemoprotein reductase] (R12184, EC 2.5.1.17). Catalysed by cob(I)alamin adenosyltransferase: BSSP2_I1781; cob(I)alamin adenosyltransferase: BSSP2_I1331.
Step 2: Adenosyl cobyrinate a,c diamide => Adenosyl cobyrinate hexaamide. Adenosyl cobyrinate a,c diamide + 4 L-Glutamine + 4 ATP + 4 H2O <=> Adenosyl cobyrinate hexaamide + 4 L-Glutamate + 4 Orthophosphate + 4 ADP (R05225, EC 6.3.5.10). Catalysed by adenosylcobyric acid synthase: cobQ (BSSP2_I1337).
Step 3: Adenosyl cobyrinate hexaamide => Adenosyl cobinamide. ATP + Adenosyl cobyrinate hexaamide + (R)-1-Aminopropan-2-ol <=> ADP + Orthophosphate + Adenosyl cobinamide (R07302, EC 6.3.1.10). Catalysed by cobalamin biosynthesis protein CobC: cobC (BSSP2_I1321); adenosylcobinamide-phosphate synthase: BSSP2_I1320.
Step 4: Adenosyl cobinamide => Adenosyl cobinamide phosphate. Adenosyl cobinamide + ATP <=> Adenosyl cobinamide phosphate + ADP (R05221, EC 2.7.1.156). Catalysed by adenosylcobinamide kinase / adenosylcobinamide-phosphate guanylyltransferase: BSSP2_I1334. Alternatively: Adenosyl cobinamide + GTP <=> Adenosyl cobinamide phosphate + GDP (R06558, EC 2.7.1.156). Catalysed by adenosylcobinamide kinase / adenosylcobinamide-phosphate guanylyltransferase: BSSP2_I1334.
- Alternative to steps 3-4: Adenosyl cobyrinate hexaamide => Adenosyl cobinamide phosphate. Adenosyl cobyrinate hexaamide + D-1-Aminopropan-2-ol O-phosphate + ATP <=> Adenosyl cobinamide phosphate + ADP + Orthophosphate (R06529, EC 6.3.1.10). Catalysed by cobalamin biosynthesis protein CobC: cobC; adenosylcobinamide-phosphate synthase: BSSP2_I1320.
Step 5: Adenosyl cobinamide phosphate => Adenosine-GDP-cobinamide. Adenosyl cobinamide phosphate + GTP <=> Adenosine-GDP-cobinamide + Diphosphate (R05222, EC 2.7.7.62). Catalysed by adenosylcobinamide kinase / adenosylcobinamide-phosphate guanylyltransferase: BSSP2_I1334.
Step 6: New starting compound: Dimethylbenzimidazole => N1-(5-Phospho-alpha-D-ribosyl)-5,6-dimethylbenzimidazole. Nicotinate D-ribonucleotide + Dimethylbenzimidazole <=> Nicotinate + N1-(5-Phospho-alpha-D-ribosyl)-5,6-dimethylbenzimidazole + H+ (R04148, EC 2.4.2.21). Catalysed by nicotinate-nucleotide--dimethylbenzimidazole phosphoribosyltransferase: cobU (BSSP2_I0876).
Step 7: N1-(5-Phospho-alpha-D-ribosyl)-5,6-dimethylbenzimidazole => alpha-Ribazole. Reaction R04594. No gene is listed for this step.
Step 8: Adenosine-GDP-cobinamide + alpha-Ribazole => Cobamide coenzyme. Cobamide coenzyme + GMP <=> Adenosine-GDP-cobinamide + alpha-Ribazole (R05223, EC 2.7.8.26). Catalysed by adenosylcobinamide-GDP ribazoletransferase: BSSP2_I0875.

Further reactions
- Coproporphyrin III => Fe-coproporphyrin III. Fe-coproporphyrin III + 2 H+ <=> Coproporphyrin III + Fe2+ (R11329, EC 4.99.1.9). Catalysed by protoporphyrin/coproporphyrin ferrochelatase: BSSP2_II0044.
- Glycine => 5-Aminolevulinate. Succinyl-CoA + Glycine <=> 5-Aminolevulinate + CoA + CO2 (R00830, EC 2.3.1.37). Catalysed by 5-aminolevulinate synthase: hemA (BSSP2_I0337).
- Sirohydrochlorin => Siroheme. Siroheme + 2 H+ <=> Fe2+ + Sirohydrochlorin (R02864, EC 4.99.1.4). Catalysed by uroporphyrin-III C-methyltransferase / precorrin-2 dehydrogenase / sirohydrochlorin ferrochelatase: cysG.
- Cob(II)yrinate a,c diamide => Cob(I)yrinate a,c diamide. 2 Cob(II)yrinate a,c diamide + Reduced FMN <=> 2 Cob(I)yrinate a,c diamide + FMN + 2 H+ (R05218, EC 1.16.8.-). Catalysed by cob(II)yrinic acid a,c-diamide reductase: BSSP2_I1318.
- Cob(I)yrinate a,c diamide => Adenosyl cobyrinate a,c diamide. Cob(I)yrinate a,c diamide + ATP <=> Adenosyl cobyrinate a,c diamide + Triphosphate (R05220, EC 2.5.1.17). Catalysed by cob(I)alamin adenosyltransferase: BSSP2_I1781; cob(I)alamin adenosyltransferase: BSSP2_I1331.
- Uroporphyrinogen I => Coproporphyrinogen I. Uroporphyrinogen I <=> Coproporphyrinogen I + 4 CO2 (R04972, EC 4.1.1.37). Catalysed by uroporphyrinogen decarboxylase: BSSP2_I1869.
- Fe2+ => Fe3+. Oxygen + 4 Fe2+ + 4 H+ <=> 4 Fe3+ + 2 H2O (R00078, EC 1.16.3.1). Catalysed by bacterioferritin: bfr (BSSP2_II0525).
- Heme => Heme O. Heme + H2O + trans,trans-Farnesyl diphosphate <=> Heme O + Diphosphate (R07411, EC 2.5.1.141). Catalysed by heme o synthase: cyoE (BSSP2_I0482).
- Heme O => Heme A. Heme O + H2O + 2 Acceptor <=> Heme A + 2 Reduced acceptor (R07412, EC 1.17.99.9). Catalysed by heme a synthase: BSSP2_I0797.
- Cob(I)alamin => Cobamide coenzyme. ATP + Cob(I)alamin <=> Triphosphate + Cobamide coenzyme (R01492, EC 2.5.1.17). Catalysed by cob(I)alamin adenosyltransferase: BSSP2_I1781; cob(I)alamin adenosyltransferase: BSSP2_I1331.
- Cobinamide => Adenosyl cobinamide. ATP + Cobinamide <=> Triphosphate + Adenosyl cobinamide (R07268, EC 2.5.1.17). Catalysed by cob(I)alamin adenosyltransferase: BSSP2_I1781; cob(I)alamin adenosyltransferase: BSSP2_I1331.
